D-phenylglycine degradation in an organism or community that the file does not name
Subsystem of MGYG000313261.gff (ParkinsonLab/ChickenGIT_modeling), a genome-scale metabolic model of an organism or community that the file does not name. It holds 6 reactions and 1 gene.

1. 4-hydroxybenzaldehyde:NAD+ oxidoreductase, EC 1.2.1.28
   H2O + NAD + p-Hydroxybenzaldehyde ⇌ 2 H+ + NADH + 4-Hydroxybenzoate  (cytosol)
   Genes: MGYG000313261_28_11381_9954

2. Benzaldehyde:NAD+ oxidoreductase, EC 1.2.1.29
   H2O + NAD + Benzaldehyde ⇌ 2 H+ + NADH + Benzoate  (cytosol)
   Genes: MGYG000313261_28_11381_9954

3. p-Methylbenzaldehyde:NADP+ oxidoreductase, EC 1.2.1.28
   H2O + NADP + p-Tolualdehyde ⇌ 2 H+ + NADPH + Toluate  (cytosol)
   Genes: MGYG000313261_28_11381_9954

4. rxn03934, EC 1.2.1.28
   H2O + NADP + o-Tolualdehyde ⇌ 2 H+ + NADPH + o-Toluate  (cytosol)
   Genes: MGYG000313261_28_11381_9954

5. rxn03935, EC 1.2.1.28
   H2O + NADP + m-Tolualdehyde ⇌ 2 H+ + NADPH + m-toluate  (cytosol)
   Genes: MGYG000313261_28_11381_9954

6. 3-hydroxybenzaldehyde:NAD+ oxidoreductase, EC 1.2.1.28
   H2O + NAD + 3-Hydroxybenzaldehyde ⇌ 2 H+ + NADH + 3-Hydroxybenzoate  (cytosol)
   Genes: MGYG000313261_28_11381_9954